Sulfur cycle - Methylomonas sp. LL1
KEGG pathway mell01320
Organism: Methylomonas sp. LL1 (Prokaryotes > Bacteria > other Gammaproteobacteria > Methylomonas)
Projected from a reference pathway through KEGG orthologs, so not all of it need apply to this organism.
Class: Pathway map

Sulfur is one of the six most common chemical elements CHNOPS that constitute living organisms. This map shows a biogeochemical cycle of sulfur compounds and how different microorganisms are responsible for chemical transformations under different environments including atmospheric, hydrospheric and lithospheric environments. Details of chemical reactions and responsible enzymes are shown in map00920 for Sulfur metabolism. Here chemical transformations are represented by KEGG modules, including sulfur reduction from elemental sulfur to hydrogen sulfide by sulfur-reducing bacteria and archaea, sulfide oxidation from hydrogen sulfide to elemental sulfur by sulfur-oxidizing phototrophs, sulfur oxidataion from thiosulfate to sulfate by sulfur-oxidizing chemotrophs, dissimilatory sulfate reduction by sulfate-reducing bacteria and archaea, and assimilatory sulfate reduction by both prokaryotes and eukaryotes excluding animals.

Assimilatory sulfate reduction, sulfate => H2S (module M00176, complete in this genome)
Step 1: Sulfate => Adenylyl sulfate. ATP + Sulfate <=> Diphosphate + Adenylyl sulfate (R00529, EC 2.7.7.4). Catalysed by sulfate adenylyltransferase subunit 1: cysN (IVG45_18365); sulfate adenylyltransferase subunit 2: cysD (IVG45_18360).
Step 2: Adenylyl sulfate => 3'-Phosphoadenylyl sulfate. ATP + Adenylyl sulfate <=> ADP + 3'-Phosphoadenylyl sulfate (R00509, EC 2.7.1.25). Catalysed by adenylylsulfate kinase: cysC (IVG45_01360).
Step 3: 3'-Phosphoadenylyl sulfate => Sulfite. Thioredoxin + 3'-Phosphoadenylyl sulfate <=> Thioredoxin disulfide + Sulfite + Adenosine 3',5'-bisphosphate (R02021, EC 1.8.4.8). Catalysed by phosphoadenosine phosphosulfate reductase: IVG45_13790.
Step 4: Sulfite => Hydrogen sulfide. Hydrogen sulfide + 3 NADP+ + 3 H2O <=> Sulfite + 3 NADPH + 3 H+ (R00858, EC 1.8.1.2). Catalysed by sulfite reductase (NADPH) flavoprotein alpha-component: IVG45_04900; sulfite reductase (NADPH) hemoprotein beta-component: IVG45_16950.

Further reactions
- Thiosulfate => Sulfate. Thiosulfate + 5 H2O + 8 Ferricytochrome c <=> 2 Sulfate + 8 Ferrocytochrome c + 10 H+ (R10151). Catalysed by sulfur-oxidizing protein SoxY: IVG45_01350, soxY (IVG45_02785); sulfur-oxidizing protein SoxZ: soxZ (IVG45_02780).
- Hydrogen sulfide => Sulfur. Hydrogen sulfide + 2 Ferricytochrome c <=> Sulfur + 2 Ferrocytochrome c + 2 H+ (R09499, EC 1.8.2.3). Catalysed by sulfide dehydrogenase [flavocytochrome c] flavoprotein chain: IVG45_04665; cytochrome subunit of sulfide dehydrogenase: IVG45_04660.
- Hydrogen sulfide => L-Cysteine. O-Acetyl-L-serine + Hydrogen sulfide <=> L-Cysteine + Acetate (R00897, EC 2.5.1.47). Catalysed by cysteine synthase: cysK (IVG45_06655), cysK (IVG45_07860), cysK (IVG45_18010).

Modules complete in this genome
- Cysteine biosynthesis, serine => cysteine (M00021)
- Assimilatory sulfate reduction, sulfate => H2S (M00176)
- Sulfide oxidation, sulfide => sulfur (M00985)
